# Riboflavin metabolism - Shigella sp. PIB
KEGG pathway shig00740
Organism: Shigella sp. PIB (Prokaryotes > Bacteria > Enterobacteria > Shigella)
Genes are placed on KEGG's reference pathway by orthology. The organism may not use every step.
Only part of this genome's gene assignments is listed here.
Class: Metabolism > Metabolism of cofactors and vitamins

[Riboflavin biosynthesis, plants and bacteria, GTP => riboflavin/FMN/FAD (module M00125, complete in this genome)]
1) GTP => 2,5-Diamino-6-(5-phospho-D-ribosylamino)pyrimidin-4(3H)-one. GTP + 4 H2O <=> Formate + 2,5-Diamino-6-(5-phospho-D-ribosylamino)pyrimidin-4(3H)-one + 2 Orthophosphate (R00425, EC 3.5.4.25). Catalysed by GTP cyclohydrolase II: ribA (LXH19_12310).
2) 2,5-Diamino-6-(5-phospho-D-ribosylamino)pyrimidin-4(3H)-one => 5-Amino-6-(5'-phosphoribosylamino)uracil. 2,5-Diamino-6-(5-phospho-D-ribosylamino)pyrimidin-4(3H)-one + H2O <=> 5-Amino-6-(5'-phosphoribosylamino)uracil + Ammonia (R03459, EC 3.5.4.26). Catalysed by diaminohydroxyphosphoribosylaminopyrimidine deaminase / 5-amino-6-(5-phosphoribosylamino)uracil reductase: ribD (LXH19_16660).
3) 5-Amino-6-(5'-phosphoribosylamino)uracil => 5-Amino-6-(5'-phospho-D-ribitylamino)uracil. 5-Amino-6-(5'-phospho-D-ribitylamino)uracil + NADP+ <=> 5-Amino-6-(5'-phosphoribosylamino)uracil + NADPH + H+ (R03458, EC 1.1.1.193). Catalysed by diaminohydroxyphosphoribosylaminopyrimidine deaminase / 5-amino-6-(5-phosphoribosylamino)uracil reductase: ribD.
4) 5-Amino-6-(5'-phospho-D-ribitylamino)uracil => 5-Amino-6-(1-D-ribitylamino)uracil. 5-Amino-6-(5'-phospho-D-ribitylamino)uracil + H2O <=> 5-Amino-6-(1-D-ribitylamino)uracil + Orthophosphate (R07280, EC 3.1.3.104). Catalysed by FMN hydrolase / 5-amino-6-(5-phospho-D-ribitylamino)uracil phosphatase: yigB (LXH19_21820).
5) New starting compound: D-Ribulose 5-phosphate => L-3,4-Dihydroxybutan-2-one 4-phosphate. D-Ribulose 5-phosphate <=> L-3,4-Dihydroxybutan-2-one 4-phosphate + Formate (R07281, EC 4.1.99.12). Catalysed by 3,4-dihydroxy 2-butanone 4-phosphate synthase: ribB (LXH19_03460).
6) 5-Amino-6-(1-D-ribitylamino)uracil + L-3,4-Dihydroxybutan-2-one 4-phosphate => 6,7-Dimethyl-8-(D-ribityl)lumazine. 5-Amino-6-(1-D-ribitylamino)uracil + L-3,4-Dihydroxybutan-2-one 4-phosphate <=> 6,7-Dimethyl-8-(D-ribityl)lumazine + 2 H2O + Orthophosphate (R04457, EC 2.5.1.78). Catalysed by 6,7-dimethyl-8-ribityllumazine synthase: ribE (LXH19_16655).
7) 6,7-Dimethyl-8-(D-ribityl)lumazine => Riboflavin. 2 6,7-Dimethyl-8-(D-ribityl)lumazine <=> Riboflavin + 5-Amino-6-(1-D-ribitylamino)uracil (R00066, EC 2.5.1.9). Catalysed by riboflavin synthase: ribE (LXH19_10660).
8) Riboflavin => FMN. Reaction R00549.
9) FMN => FAD. Reaction R00161.

[Further reactions]
- FMN => Riboflavin. FMN + H2O <=> Riboflavin + Orthophosphate (R00548, EC 3.1.3.102, 3.1.3.2). Catalysed by 4-phytase / acid phosphatase: appA (LXH19_13705); acid phosphatase (class B): aphA (LXH19_20540); FMN hydrolase / 5-amino-6-(5-phospho-D-ribitylamino)uracil phosphatase: yigB.
- Riboflavin => Reduced riboflavin. Reduced riboflavin + NADP+ <=> Riboflavin + NADPH + H+ (R05707, EC 1.5.1.41). Catalysed by NAD(P)H-flavin reductase: fre (LXH19_21655).
- FMN => Reduced FMN. Reduced FMN + NAD+ <=> FMN + NADH + H+ (R05705, EC 1.5.1.41). Catalysed by NAD(P)H-flavin reductase: fre.
- FMN => Reduced FMN. Reduced FMN + NADP+ <=> FMN + NADPH + H+ (R05706, EC 1.5.1.38). Catalysed by FMN reductase: ssuE (LXH19_13925).
- Riboflavin => Reduced riboflavin. Reduced riboflavin + NAD+ <=> Riboflavin + NADH + H+ (R09750, EC 1.5.1.41). Catalysed by NAD(P)H-flavin reductase: fre.
- Dimethylallyl diphosphate => Dimethylallyl phosphate. Dimethylallyl diphosphate + H2O <=> Dimethylallyl phosphate + Orthophosphate (R12896, EC 3.6.1.-). Catalysed by ADP-ribose diphosphatase: nudF (LXH19_03515); phosphatase NudJ: nudJ (LXH19_13020).
- Prenol => Dimethylallyl phosphate. Prenol + ATP <=> Dimethylallyl phosphate + ADP (R12897, EC 2.7.1.-). Catalysed by hydroxyethylthiazole kinase: thiM (LXH19_08545).

[Modules complete in this genome]
- Riboflavin biosynthesis, plants and bacteria, GTP => riboflavin/FMN/FAD (M00125)
